1676614.3 (emmamglass/ProbioticsAndWomensHealth): Drug metabolism - cytochrome P450
Organism: Xylanibacter rarus
3 reactions and 3 genes.
The model file names no subsystems; reactions are grouped by the subsystem or pathway that their identifiers have in BiGG, VMH, KEGG or MetaCyc, so a group may be only a fragment of its pathway.
Gene identifiers with a prefix, such as bfr:BF1290, appear to be sequence matches in KEGG and can belong to other species.

1. 2-phenyl-1,3-propanediol monocarbamate:NAD+ oxidoreductase, EC 1.1.1.1
   2-Phenyl-1,3-propanediol monocarbamate + NAD <-> 3-Carbamoyl-2-phenylpropionaldehyde + NADH + H+  (cytosol)
   Genes: bfr:BF1290 or rle:pRL90098 or bvu:BVU_0760

2. 4-hydroxy-5-phenyltetrahydro-1,3-oxazin-2-one:NAD+ oxidoreductase, EC 1.1.1.1
   4-Hydroxy-5-phenyltetrahydro-1,3-oxazin-2-one + NAD -> 5-Phenyl-1,3-oxazinane-2,4-dione + NADH + H+  (cytosol)
   Genes: bfr:BF1290 or rle:pRL90098 or bvu:BVU_0760

3. alcophosphamide:NAD+ oxidoreductase, EC 1.1.1.1
   Aldophosphamide + NADH + H+ <-> Alcophosphamide + NAD  (cytosol)
   Genes: bfr:BF1290 or rle:pRL90098 or bvu:BVU_0760